Carbohydrates and related molecules in an organism or community that the file does not name
Subsystem of GCF_000008545.1_ASM854v1 (knightmare0227/DuoMet), a genome-scale metabolic model of an organism or community that the file does not name. It holds 3 reactions and 3 genes.
The model file names no subsystems; reactions are grouped by the subsystem or pathway that their identifiers have in BiGG, VMH, KEGG or MetaCyc, so a group may be only a fragment of its pathway.

1. Arabinose reductase, EC 1.1.1.2, 1.1.1.21
   L-Arabinose + H+ + NADPH <=> L Arabinitol + NADP+  (cytosol)
   Genes: NP_228815.1
   MetaNetX MNXR95911

2. FORAMD, EC 3.5.1.49
   Formamide + H2O => Formate + Ammonium  (cytosol)
   Genes: NP_227935.1
   Rhea 21948, 21949; KEGG R00524; MetaNetX MNXR99615

3. Alpha N arabinofuranosidase
   Alpha L Arabinan + 3 H2O => 3 L-Arabinose  (extracellular space)
   Genes: NP_228093.1
   MetaNetX MNXR100955